ModelinRefCondition_pgp183_9_12_15_c (bgoli/cbmpy-dev): Riboflavin metabolism
Organism: an organism or community that the file does not name
3 reactions.
The model file names no subsystems; reactions are grouped by the subsystem or pathway that their identifiers have in BiGG, VMH, KEGG or MetaCyc, so a group may be only a fragment of its pathway.

reaction | equation | compartment | EC | gene rule | PMID
acid phosphatase (FMN) | H2O + FMN => Phosphate + Riboflavin | cytosol | 3.1.3.102, 3.1.3.2 | - | -
GTP cyclohydrolase II | 3 H2O + GTP => 2 H+ + Diphosphate + Formate + 2,5-Diamino-6-hydroxy-4-(5'-phosphoribosylamino)-pyrimidine | cytosol | - | - | -
diaminohydroxyphosphoribosylaminopyrimidine deaminase | H+ + H2O + 2,5-Diamino-6-hydroxy-4-(5'-phosphoribosylamino)-pyrimidine => Ammonium + 5-Amino-6-(5'-phosphoribosylamino)uracil | cytosol | - | - | -